One subsystem of 1919250.0 (lanl/friendlyNets), a genome-scale metabolic model of Truepera sp. bin119: 7 reactions and 5 genes.
The model file names no subsystems; reactions are grouped by the subsystem or pathway that their identifiers have in BiGG, VMH, KEGG or MetaCyc, so a group may be only a fragment of its pathway.

1. UDP-N-acetylmuramoyl-L-alanyl-D-glutamyl-L-lysine:alanyl-D-alanine, EC 6.3.2.10
   Ala-Ala + UDP-N-acetylmuramoyl-L-alanyl-gamma-D-glutamyl-L-lysine + ATP -> ADP + Phosphate + H+ + UDPMurAc(oyl-L-Ala-D-gamma-Glu-L-Lys-D-Ala-D-Ala)  (cytosol)
   Genes: MCY4355766.1

2. UDPMurAc(oyl-L-Ala-D-gamma-Glu-L-Lys-D-Ala-D-Ala):undecaprenyl-phosphate phospho-N-acetylmuramoyl-pentapeptide-transferase, EC 2.7.8.13
   Undecaprenylphosphate + UDPMurAc(oyl-L-Ala-D-gamma-Glu-L-Lys-D-Ala-D-Ala) <-> MurAc(oyl-L-Ala-D-gamma-Glu-L-Lys-D-Ala-D-Ala)-diphospho- undecaprenol + UMP  (cytosol)
   Genes: MCY4355767.1

3. UDP-N-acetylmuramoyl-L-alanyl-gamma-D-glutamyl-meso-2,6-diaminopimeloyl-D-alanyl-D-alanine:undecaprenyl-phosphate phospho-N-acetylmuramoyl-pentapeptide-transferase, EC 2.7.8.13
   UDP-N-acetylmuramoyl-L-alanyl-D-glutamyl-6-carboxy-L-lysyl-D-alanyl- D-alanine + Undecaprenylphosphate <-> UMP + Undecaprenyl-diphospho-N-acetylmuramoyl-L-alanyl-D-glutamyl-meso-2-6-diaminopimeloyl-D-alanyl-D-alanine  (cytosol)
   Genes: MCY4355767.1

4. UDP-N-acetyl-D-glucosamine:undecaprenyl-diphospho-N-acetylmuramoyl-L-alanyl-gamma-D-glutamyl-meso-2,6-diaminopimeloyl-D-alanyl-D-alanine 4-beta-N-acetylglucosaminlytransferase, EC 2.4.1.227
   UDP-N-acetylglucosamine + Undecaprenyl-diphospho-N-acetylmuramoyl-L-alanyl-D-glutamyl-meso-2-6-diaminopimeloyl-D-alanyl-D-alanine <-> UDP + Undecaprenyl-diphospho-N-acetylmuramoyl--N-acetylglucosamine-L-ala-D-glu-meso-2-6-diaminopimeloyl-D-ala-D-ala  (cytosol)
   Genes: MCY4355770.1

5. UDP-N-acetyl-D-glucosamine:N-acetyl-alpha-D-muramyl(oyl-L-Ala-gamma-D-Glu-L-Lys-D-Ala-D-Ala)-diphosphoundecaprenol 4-beta-N-acetylglucosaminlytransferase, EC 2.4.1.227
   UDP-N-acetylglucosamine + MurAc(oyl-L-Ala-D-gamma-Glu-L-Lys-D-Ala-D-Ala)-diphospho- undecaprenol <-> UDP + Undecaprenyl-diphospho-N-acetylmuramoyl-(N-acetylglucosamine)-L-alanyl-gamma-D-glutamyl-L-lysyl-D-alanyl-D-alanine  (cytosol)
   Genes: MCY4355770.1

6. Undecaprenyl-diphospho-N-acetylmuramoyl-(N-acetylglucosamine)-L-alanyl-gamma-D-glutamyl-L-lysyl-D-alanyl-D-alanine:ammonia ligase (ADP-forming), EC 6.3.5.-
   Undecaprenyl-diphospho-N-acetylmuramoyl-(N-acetylglucosamine)-L-alanyl-gamma-D-glutamyl-L-lysyl-D-alanyl-D-alanine + ATP + NH3 -> Undecaprenyl-diphospho-N-acetylmuramoyl-(N-acetylglucosamine)-L-alanyl-D-isoglutaminyl-L-lysyl-D-alanyl-D-alanine + ADP + Phosphate + H+  (cytosol)
   Genes: MCY4355640.1

7. Undecaprenyl-diphosphate phosphohydrolase, EC 3.6.1.27
   H2O + Bactoprenyl diphosphate -> Phosphate + 2 H+ + Undecaprenylphosphate  (cytosol)
   Genes: MCY4355001.1

Genes: MCY4355770.1, MCY4355767.1, MCY4355640.1, MCY4355766.1, MCY4355001.1

Subsystem: Peptidoglycan biosynthesis